One subsystem of 1261063.4 (emmamglass/bacterialvaginosis_interactions), a genome-scale metabolic model of Gardnerella pickettii JCP8017B: 8 reactions and 4 genes.
The model file names no subsystems; reactions are grouped by the subsystem or pathway that their identifiers have in BiGG, VMH, KEGG or MetaCyc, so a group may be only a fragment of its pathway.
Identifiers like rha:RHA1_ro06665 are KEGG genes, often of other species, which seem to stand in for this genome's matching genes.

- Chorismate + L-Glutamine <=> ADC + L-Glutamate in the cytosol. Aminodeoxychorismate Synthase (EC 2.6.1.85), encoded by rha:RHA1_ro06665.
- Dihydropteroate + ATP + L-Glutamate => ADP + Phosphate + H+ + Dihydrofolate in the cytosol. 7,8-dihydrofolate synthetase (EC 6.3.2.12, 6.3.2.17), encoded by gvg:HMPREF0421_21186.
- Dihydroneopterin <=> Glycolaldehyde + 6-hydroxymethyl dihydropterin in the cytosol. Dihydroneopterin Aldolase (EC 4.1.2.25), encoded by gvg:HMPREF0421_20443.
- 6-hydroxymethyl dihydropterin + ATP <=> 2-Amino-4-hydroxy-6-hydroxymethyl-7-8-dihydropteridinediphosphate + AMP + 2 H+ in the cytosol. 2-amino-4-hydroxy-6-hydroxymethyldihydropteridine diphosphokinase (EC 2.7.6.3), encoded by gvg:HMPREF0421_20443.
- H2O + GTP => Formamidopyrimidine nucleoside triphosphate + H+ in the cytosol. Gtp 8,9-Hydrolase (EC 3.5.4.16), encoded by fmo:C4N19_01830.
- H2O + Formamidopyrimidine nucleoside triphosphate <=> 2,5-Diaminopyrimidine nucleoside triphosphate + Formate + H+ in the cytosol. Formamidopyrimidine Nucleoside Triphosphate Amidohydrolase (EC 3.5.4.16), encoded by fmo:C4N19_01830.
- 2,5-Diaminopyrimidine nucleoside triphosphate <=> 2,5-Diamino-6-(5'-triphosphoryl-3',4'-trihydroxy-2'-oxopentyl)- amino-4-oxopyrimidine in the cytosol. 2,5-Diaminopyrimidine Nucleoside Triphosphate Mutase (EC 3.5.4.16), encoded by fmo:C4N19_01830.
- 2,5-Diamino-6-(5'-triphosphoryl-3',4'-trihydroxy-2'-oxopentyl)- amino-4-oxopyrimidine => 7,8-Dihydroneopterin 3'-triphosphate + H2O in the cytosol. 2-Amino-4-Hydroxy-6-(Erythro-1,2,3-Trihydroxypropyl) Dihydropteridine Triphosphate Hydrolase (EC 3.5.4.16), encoded by fmo:C4N19_01830.

Genes: rha:RHA1_ro06665, gvg:HMPREF0421_20443, fmo:C4N19_01830, gvg:HMPREF0421_21186

Subsystem: Folate biosynthesis